AGORA 1.03 Lactobacillus mucosae LM1: Transport, extracellular
Organism: Lactobacillus mucosae LM1
129 reactions and 70 genes.

1. 2-Demethylmenaquinone 8 uptake via ABC transporter (2DMMQ8abc)
   2-Demethylmenaquinone 8 [extracellular space] + ATP [cytosol] + Water [cytosol] -> 2-Demethylmenaquinone 8 [cytosol] + ADP [cytosol] + proton [cytosol] + hydrogenphosphate [cytosol]

2. 2-Oxobutanoate transport via proton symport, reversible (2OBUTt2r)
   2-Oxobutanoate [extracellular space] + proton [extracellular space] <-> 2-Oxobutanoate [cytosol] + proton [cytosol]

3. 3-Methyl-2-oxopentanoate transport via proton symport reversible (3MOPt2r)
   3-methyl-2-oxopentanoate [extracellular space] + proton [extracellular space] <-> 3-methyl-2-oxopentanoate [cytosol] + proton [cytosol]

4. Acetaldehyde Reversible Transport (ACALDt)
   acetaldehyde [extracellular space] <-> acetaldehyde [cytosol]

5. N-Acetyl-D-glucosamine transport via PEP:Pyr PTS (ACGApts)
   N-acetyl-D-glucosamine [extracellular space] + Phosphoenolpyruvate [cytosol] -> N-acetyl-D-glucosamine 6-phosphate(2-) [cytosol] + pyruvate [cytosol]
   Genes: g.24465.CDS.1628 and (g.24465.CDS.1948 or g.24465.CDS.1521) and unknown genes

6. Acetate Reversible Transport via Proton Symport (ACt2r)
   acetate [extracellular space] + proton [extracellular space] <-> acetate [cytosol] + proton [cytosol]

7. adenine transport in via proton symport, reversible (ADEt2r)
   Adenine [extracellular space] + proton [extracellular space] <-> Adenine [cytosol] + proton [cytosol]

8. L-Alanine Reversible Transport via Proton Symport (ALAt2r)
   L-alanine [extracellular space] + proton [extracellular space] <-> L-alanine [cytosol] + proton [cytosol]

9. AMP transport in via proton symport, irreversible (AMPt2)
   AMP [extracellular space] + proton [extracellular space] -> AMP [cytosol] + proton [cytosol]

10. arbutin transport via PEP:Pyr PTS (ARBTpts)
   Arbutin [extracellular space] + Phosphoenolpyruvate [cytosol] -> Arbutin 6-phosphate [cytosol] + pyruvate [cytosol]
   Genes: (g.24465.CDS.1521 or g.24465.CDS.1948) and unknown gene and g.24465.CDS.1628 and unknown genes

11. L-asparagine reversible transport via proton symport (ASNt2r)
   L-asparagine [extracellular space] + proton [extracellular space] <-> L-asparagine [cytosol] + proton [cytosol]

12. Biotin transport via ABC system (BTNabc)
   ATP [cytosol] + Biotin [extracellular space] + Water [cytosol] -> ADP [cytosol] + Biotin [cytosol] + proton [cytosol] + hydrogenphosphate [cytosol]
   Genes: g.24465.CDS.1875

13. Calcium transport via proton antiport, irreversible (CAt4i)
   calcium(2+) [extracellular space] + proton [cytosol] -> calcium(2+) [cytosol] + proton [extracellular space]
   Genes: unknown gene

14. cadmium transport out via ABC system (CD2abc1), EC 3.6.3.3, 3.6.3.46
   ATP [cytosol] + Cadmium [cytosol] + Water [cytosol] -> ADP [cytosol] + Cadmium [extracellular space] + proton [cytosol] + hydrogenphosphate [cytosol]
   Genes: g.24465.CDS.1017 or g.24465.CDS.1552 or g.24465.CDS.943 or g.24465.CDS.1307 or g.24465.CDS.684 or g.24465.CDS.1116

15. cadmium transport out via antiport, reversible (CD2t6r)
   Cadmium [cytosol] + proton [extracellular space] + potassium [extracellular space] <-> Cadmium [extracellular space] + proton [cytosol] + potassium [cytosol]
   Genes: g.24465.CDS.1517

16. potassium transport via uniport reversible (facilitated diffusion) (Kt1r)
   potassium [extracellular space] <-> potassium [cytosol]
   Genes: g.24465.CDS.1499

17. potassium proton antiporter irreversible (Kt3)
   proton [extracellular space] + potassium [cytosol] -> proton [cytosol] + potassium [extracellular space]
   Genes: g.24465.CDS.1962 or g.24465.CDS.1038

18. Zinc transport out via antiport (ZN2t4)
   proton [extracellular space] + potassium [extracellular space] + Zinc [cytosol] <-> proton [cytosol] + potassium [cytosol] + Zinc [extracellular space]
   Genes: g.24465.CDS.1517

19. zinc transport via ABC system (ZNabc), EC 3.6.3.5
   ATP [cytosol] + Water [cytosol] + Zinc [extracellular space] -> ADP [cytosol] + proton [cytosol] + hydrogenphosphate [cytosol] + Zinc [cytosol]
   Genes: g.24465.CDS.502 and g.24465.CDS.8 and g.24465.CDS.836

20. cellobiose transport via PEPPyr PTS (CELBpts)
   cellobiose [extracellular space] + Phosphoenolpyruvate [cytosol] -> 6-Phospho-beta-D-glucosyl-(1,4)-D-glucose [cytosol] + pyruvate [cytosol]
   Genes: g.24465.CDS.819 and unknown gene

21. Cys-Gly Transport in via Proton Symport (CGLYt3_2_)
   L-cysteinylglycine [extracellular space] + 2 proton [extracellular space] -> L-cysteinylglycine [cytosol] + 2 proton [cytosol]

22. choline transport via ABC system (CHLabc)
   ATP [cytosol] + Choline [extracellular space] + Water [cytosol] -> ADP [cytosol] + Choline [cytosol] + proton [cytosol] + hydrogenphosphate [cytosol]
   Genes: g.24465.CDS.496 and g.24465.CDS.467 and g.24465.CDS.218 and g.24465.CDS.375

23. Choline ABC transport (CHOLabc)
   ATP [cytosol] + Choline sulfate [extracellular space] + Water [cytosol] -> ADP [cytosol] + Choline sulfate [cytosol] + proton [cytosol] + hydrogenphosphate [cytosol]
   Genes: g.24465.CDS.218 and g.24465.CDS.375 and g.24465.CDS.496 and g.24465.CDS.467

24. CO2 Transporter via Diffusion (CO2t)
   carbon dioxide [extracellular space] <-> carbon dioxide [cytosol]
   Genes: unknown gene

25. L-carnitine transport via ABC system (CRNabc)
   ATP [cytosol] + L-Carnitine [extracellular space] + Water [cytosol] -> ADP [cytosol] + L-Carnitine [cytosol] + proton [cytosol] + hydrogenphosphate [cytosol]
   Genes: g.24465.CDS.218 and g.24465.CDS.375 and g.24465.CDS.496 and g.24465.CDS.467

26. cytosine transport in via proton symport (CSNt2)
   cytosine [extracellular space] + proton [extracellular space] -> cytosine [cytosol] + proton [cytosol]

27. Cytidine Transport in via Proton Symport, Reversible (CYTDt2r)
   Cytidine [extracellular space] + proton [extracellular space] <-> Cytidine [cytosol] + proton [cytosol]

28. Cobalt transport via ABC system (Coabc)
   ATP [cytosol] + Co2+ [extracellular space] + Water [cytosol] -> ADP [cytosol] + Co2+ [cytosol] + proton [cytosol] + hydrogenphosphate [cytosol]

29. diacetyl transport out via proton antiport (DACTt3)
   Diacetyl [cytosol] + proton [extracellular space] -> Diacetyl [extracellular space] + proton [cytosol]

30. deoxyadenosine transport in via proton symport reversible (DADNt2r)
   2-deoxyadenosine [extracellular space] + proton [extracellular space] <-> 2-deoxyadenosine [cytosol] + proton [cytosol]

31. D-Alanine Transport via Proton Symport (DALAt2r)
   D-alanine [extracellular space] + proton [extracellular space] <-> D-alanine [cytosol] + proton [cytosol]
   Genes: (g.24465.CDS.252 or g.24465.CDS.1317) or (unknown gene and (g.24465.CDS.252 or g.24465.CDS.1317))

32. M-diaminopimelic acid ABC transport (DAPabc)
   meso-2,6-Diaminoheptanedioate [extracellular space] + ATP [cytosol] + Water [cytosol] -> meso-2,6-Diaminoheptanedioate [cytosol] + ADP [cytosol] + proton [cytosol] + hydrogenphosphate [cytosol]
   Genes: unknown gene

33. Dextrin uptake via ABC transporter (DEXTRINabc)
   ATP [cytosol] + Dextrin [extracellular space] + Water [cytosol] -> ADP [cytosol] + Dextrin [cytosol] + proton [cytosol] + hydrogenphosphate [cytosol]

34. Deoxyguanosine transport via proton symport reversible (DGSNt2r)
   Deoxyguanosine [extracellular space] + proton [extracellular space] <-> Deoxyguanosine [cytosol] + proton [cytosol]

35. Deoxyribose transport via ABC system (DRIBabc)
   ATP [cytosol] + 2-deoxy-D-ribose [extracellular space] + Water [cytosol] -> ADP [cytosol] + 2-deoxy-D-ribose [cytosol] + proton [cytosol] + hydrogenphosphate [cytosol]
   Genes: unknown genes and g.24465.CDS.1465 and unknown gene

36. d_Serine transport via proton symport (DSERt2r)
   proton [extracellular space] + D-serine [extracellular space] <-> proton [cytosol] + D-serine [cytosol]
   Genes: g.24465.CDS.252 or g.24465.CDS.1317

37. D-Lactate Transport via Proton Symport (D_LACt2)
   proton [extracellular space] + (R)-lactate [extracellular space] <-> proton [cytosol] + (R)-lactate [cytosol]

38. Ethanol Reversible Transport (ETOHt)
   ethanol [extracellular space] <-> ethanol [cytosol]

39. iron (II) transport via ABC system (FE2abc)
   ATP [cytosol] + Fe2+ [extracellular space] + Water [cytosol] -> ADP [cytosol] + Fe2+ [cytosol] + proton [cytosol] + hydrogenphosphate [cytosol]

40. Fe2 NAD oxidoreductase (FE2DH)
   2 Fe2+ + proton + Nicotinamide adenine dinucleotide <-> 2 Fe3+ + Nicotinamide adenine dinucleotide - reduced  (cytosol)
   Genes: g.24465.CDS.1187

41. iron (III) transport via ABC system (FE3abc), EC 3.6.3.30
   ATP [cytosol] + Fe3+ [extracellular space] + Water [cytosol] -> ADP [cytosol] + Fe3+ [cytosol] + proton [cytosol] + hydrogenphosphate [cytosol]
   Genes: unknown gene

42. Folate transport via proton simport (FOLt)
   Folate [extracellular space] + proton [extracellular space] <-> Folate [cytosol] + proton [cytosol]
   Genes: unknown gene

43. D-fructose transport via PEP:Pyr PTS (FRUpts)
   D-Fructose [extracellular space] + Phosphoenolpyruvate [cytosol] -> D-Fructose 1-phosphate [cytosol] + pyruvate [cytosol]
   Genes: unknown genes and (g.24465.CDS.1521 or g.24465.CDS.1948) and unknown gene and g.24465.CDS.1628

44. Galactitol transport via PEP:Pyr PTS (GALTpts)
   galactitol [extracellular space] + Phosphoenolpyruvate [cytosol] -> Galactitol 1-phosphate [cytosol] + pyruvate [cytosol]
   Genes: unknown gene and g.24465.CDS.1638 and (g.24465.CDS.1521 or g.24465.CDS.1948) and g.24465.CDS.1628 and unknown gene

45. D-Galactose Transport via Proton Symport (GALt2_2)
   D-Galactose [extracellular space] + 2 proton [extracellular space] <-> D-Galactose [cytosol] + 2 proton [cytosol]
   Genes: g.24465.CDS.1326

46. D-glucosamine transport via PEP:Pyr PTS (GAMpts)
   D-Glucosamine [extracellular space] + Phosphoenolpyruvate [cytosol] -> D-Glucosamine 6-phosphate [cytosol] + pyruvate [cytosol]
   Genes: g.24465.CDS.1628 and (g.24465.CDS.1521 or g.24465.CDS.1948)

47. Glycoaldehydye reversible transport (GCALDt)
   glycolaldehyde [extracellular space] <-> glycolaldehyde [cytosol]

48. D-gluconate transport via proton symport, reversible (GLCNt2r)
   D-gluconate [extracellular space] + proton [extracellular space] <-> D-gluconate [cytosol] + proton [cytosol]
   Genes: g.24465.CDS.409

49. D-glucose transport via ABC system (GLCabc), EC 3.6.3.17
   ATP [cytosol] + D-glucose [extracellular space] + Water [cytosol] -> ADP [cytosol] + D-glucose [cytosol] + proton [cytosol] + hydrogenphosphate [cytosol]

50. D-glucose transport via PEP:Pyr PTS (GLCpts)
   D-glucose [extracellular space] + Phosphoenolpyruvate [cytosol] -> D-Glucose 6-phosphate [cytosol] + pyruvate [cytosol]
   Genes: unknown gene and (g.24465.CDS.1948 or g.24465.CDS.1521) and g.24465.CDS.1628 and unknown genes

51. D-glucose transport in via proton symport (GLCt2)
   D-glucose [extracellular space] + proton [extracellular space] -> D-glucose [cytosol] + proton [cytosol]
   Genes: g.24465.CDS.1326

52. L-glutamine reversible transport via proton symport (GLNt2r)
   L-glutamine [extracellular space] + proton [extracellular space] <-> L-glutamine [cytosol] + proton [cytosol]

53. L-glutamate transport via proton symport, reversible (GLUt2r)
   L-glutamate(1-) [extracellular space] + proton [extracellular space] <-> L-glutamate(1-) [cytosol] + proton [cytosol]
   Genes: g.24465.CDS.1704

54. glycolate transport via proton symport, reversible (GLYCLTt2r)
   glycolate [extracellular space] + proton [extracellular space] <-> glycolate [cytosol] + proton [cytosol]

55. Glycerol Transport via Channel (GLYCt)
   Glycerol [cytosol] <-> Glycerol [extracellular space]
   Genes: g.24465.CDS.1887

56. Glycine Reversible Transport via Proton Symport (GLYt2r)
   Glycine [extracellular space] + proton [extracellular space] <-> Glycine [cytosol] + proton [cytosol]
   Genes: g.24465.CDS.1317 or g.24465.CDS.252

57. guanosine transport in via proton symport (GSNt2)
   Guanosine [extracellular space] + proton [extracellular space] -> Guanosine [cytosol] + proton [cytosol]

58. glutathione transport (GTHRDt2)
   Reduced glutathione [extracellular space] -> Reduced glutathione [cytosol]

59. Transport of Guanine (GUAt)
   Guanine [extracellular space] <-> Guanine [cytosol]

60. guanine transport in via proton symport (GUAt2)
   Guanine [extracellular space] + proton [extracellular space] -> Guanine [cytosol] + proton [cytosol]

61. H2O Transport via Diffusion (H2Ot)
   Water [extracellular space] <-> Water [cytosol]
   Genes: unknown gene

62. Heme transport via ABC system (HEMEti), EC 3.6.3.41
   ATP [cytosol] + Water [cytosol] + Protoheme [extracellular space] -> ADP [cytosol] + proton [cytosol] + Protoheme [cytosol] + hydrogenphosphate [cytosol]
   Genes: unknown gene

63. Mercury (Hg+2) ABC transporter (HG2abc)
   ATP [cytosol] + Water [cytosol] + Hg2+ [cytosol] -> ADP [cytosol] + proton [cytosol] + Hg2+ [extracellular space] + hydrogenphosphate [cytosol]
   Genes: g.24465.CDS.684 or g.24465.CDS.1307 or g.24465.CDS.1116 or g.24465.CDS.1552 or g.24465.CDS.1017 or g.24465.CDS.943

64. Hypoxanthine transport irreversible (HYXNti)
   Hypoxanthine [extracellular space] -> Hypoxanthine [cytosol]
   Genes: g.24465.CDS.454

65. L-isoleucine transport via ABC system (ILEabc)
   ATP [cytosol] + Water [cytosol] + L-isoleucine [extracellular space] -> ADP [cytosol] + proton [cytosol] + L-isoleucine [cytosol] + hydrogenphosphate [cytosol]
   Genes: g.24465.CDS.457 or g.24465.CDS.93 or g.24465.CDS.465 or g.24465.CDS.674 or g.24465.CDS.330

66. L-isoleucine reversible transport via proton symport (ILEt2r)
   proton [extracellular space] + L-isoleucine [extracellular space] <-> proton [cytosol] + L-isoleucine [cytosol]
   Genes: g.24465.CDS.374 or g.24465.CDS.1464

67. Transport of Inosine (Diffusion) (INSt)
   Inosine [extracellular space] <-> Inosine [cytosol]

68. L-leucine transport via ABC system (LEUabc)
   ATP [cytosol] + Water [cytosol] + L-leucine [extracellular space] -> ADP [cytosol] + proton [cytosol] + L-leucine [cytosol] + hydrogenphosphate [cytosol]
   Genes: g.24465.CDS.457 or g.24465.CDS.93 or g.24465.CDS.465 or g.24465.CDS.674 or g.24465.CDS.330

69. L-leucine reversible transport via proton symport (LEUt2r)
   proton [extracellular space] + L-leucine [extracellular space] <-> proton [cytosol] + L-leucine [cytosol]
   Genes: g.24465.CDS.374 or g.24465.CDS.1464

70. L-lysine reversible transport via proton symport (LYSt2r)
   proton [extracellular space] + L-lysinium(1+) [extracellular space] <-> proton [cytosol] + L-lysinium(1+) [cytosol]
   Genes: g.24465.CDS.1394 or g.24465.CDS.1526

71. L-Lactate Reversible Transport via Proton Symport (L_LACt2r)
   proton [extracellular space] + (S)-lactate [extracellular space] <-> proton [cytosol] + (S)-lactate [cytosol]

72. maltose transport via PEP:Pyr PTS (MALTpts)
   Maltose [extracellular space] + Phosphoenolpyruvate [cytosol] -> Maltose 6-phosphate [cytosol] + pyruvate [cytosol]
   Genes: unknown gene and (g.24465.CDS.1521 or g.24465.CDS.1948) and unknown gene and g.24465.CDS.1628

73. mannotriose transport via ABC transporter (MANTRabc)
   ATP [cytosol] + Water [cytosol] + mannotriose (beta-1,4) [extracellular space] -> ADP [cytosol] + proton [cytosol] + mannotriose (beta-1,4) [cytosol] + hydrogenphosphate [cytosol]

74. D-mannose transport via PEP:Pyr PTS (MANpts)
   D-Mannose [extracellular space] + Phosphoenolpyruvate [cytosol] -> D-Mannose 6-phosphate [cytosol] + pyruvate [cytosol]
   Genes: g.24465.CDS.759 or ((g.24465.CDS.1948 or g.24465.CDS.1521) and g.24465.CDS.749 and g.24465.CDS.1628 and g.24465.CDS.533 and g.24465.CDS.749)

75. D-methionine transport via ABC system (METDabc)
   ATP [cytosol] + Water [cytosol] + D-Methionine [extracellular space] -> ADP [cytosol] + proton [cytosol] + D-Methionine [cytosol] + hydrogenphosphate [cytosol]
   Genes: unknown gene and g.24465.CDS.1818 and (g.24465.CDS.1152 or g.24465.CDS.636)

76. L-methionine S-oxide transport via ABC system (METSOX1abc)
   ATP [cytosol] + Water [cytosol] + L-Methionine Sulfoxide [extracellular space] -> ADP [cytosol] + proton [cytosol] + L-Methionine Sulfoxide [cytosol] + hydrogenphosphate [cytosol]
   Genes: unknown gene and g.24465.CDS.1818 and (g.24465.CDS.1152 or g.24465.CDS.636)

77. L-methionine-S-oxide reductase, reversible (METSOXR1r)
   L-Methionine Sulfoxide + Reduced thioredoxin <-> Water + L-methionine + Oxidized thioredoxin  (cytosol)
   Genes: g.24465.CDS.532

78. L-methionine reversible transport via proton symport (METt2r)
   proton [extracellular space] + L-methionine [extracellular space] <-> proton [cytosol] + L-methionine [cytosol]

79. L-methionine R-oxide transport via ABC system (METSOX2abc)
   ATP [cytosol] + Water [cytosol] + L-methionine-R-sulfoxide [extracellular space] -> ADP [cytosol] + proton [cytosol] + L-methionine-R-sulfoxide [cytosol] + hydrogenphosphate [cytosol]
   Genes: g.24465.CDS.1818 and (g.24465.CDS.1152 or g.24465.CDS.636) and unknown gene

80. L-methionine transport via ABC system (METabc)
   ATP [cytosol] + Water [cytosol] + L-methionine [extracellular space] -> ADP [cytosol] + proton [cytosol] + L-methionine [cytosol] + hydrogenphosphate [cytosol]
   Genes: g.24465.CDS.1818 and (g.24465.CDS.636 or g.24465.CDS.1152) and unknown gene

81. magnesium transport via ABC system (MG2abc), EC 3.6.3.2
   ATP [cytosol] + Water [cytosol] + magnesium [extracellular space] -> ADP [cytosol] + proton [cytosol] + magnesium [cytosol] + hydrogenphosphate [cytosol]
   Genes: unknown gene

82. Menaquinone Secretion/ Uptake (Menaquinone 8) (MK8t)
   Menaquinone 8 [cytosol] <-> Menaquinone 8 [extracellular space]

83. mannitol transport via PEP:Pyr PTS (MNLpts)
   D-Mannitol [extracellular space] + Phosphoenolpyruvate [cytosol] -> D-Mannitol 1-phosphate [cytosol] + pyruvate [cytosol]
   Genes: unknown gene and g.24465.CDS.1628 and unknown gene and (g.24465.CDS.1521 or g.24465.CDS.1948) and unknown gene

84. manganese transport in via proton symport (MNt2)
   proton [extracellular space] + Mn2+ [extracellular space] -> proton [cytosol] + Mn2+ [cytosol]
   Genes: g.24465.CDS.1686

85. Nicotinic acid transport by proton symport reversible (NACt2r)
   proton [cytosol] + Nicotinate [cytosol] <-> proton [extracellular space] + Nicotinate [extracellular space]

86. Sodium Proton Antiporter (H:Na Is 1:1) (NAt3_1)
   proton [extracellular space] + Sodium [cytosol] <-> proton [cytosol] + Sodium [extracellular space]
   Genes: (g.24465.CDS.1279 or g.24465.CDS.1398 or g.24465.CDS.1174) or ((g.24465.CDS.1279 or g.24465.CDS.1398 or g.24465.CDS.1174) and unknown gene)

87. Transport of Ammonium ion (NH4tb)
   Ammonium [extracellular space] <-> Ammonium [cytosol]
   Genes: g.24465.CDS.1849

88. O2 Transport (Diffusion) (O2t)
   O2 [extracellular space] <-> O2 [cytosol]
   Genes: unknown gene

89. Fatty Acid Transport via Diffusion (OCDCEAtr)
   octadecenoate (n-C18:1) [extracellular space] <-> octadecenoate (n-C18:1) [cytosol]

90. Lead (Pb+2) ABC transporter (PBt)
   ATP [cytosol] + Water [cytosol] + Lead [cytosol] -> ADP [cytosol] + proton [cytosol] + Lead [extracellular space] + hydrogenphosphate [cytosol]
   Genes: g.24465.CDS.684 or g.24465.CDS.1307 or g.24465.CDS.1116 or g.24465.CDS.943 or g.24465.CDS.1552 or g.24465.CDS.1017

91. L-phenylalanine reversible transport via proton symport (PHEt2r)
   proton [extracellular space] + L-phenylalanine [extracellular space] <-> proton [cytosol] + L-phenylalanine [cytosol]
   Genes: unknown gene

92. phosphate transport via ABC system (PIabc), EC 3.6.3.27
   ATP [cytosol] + Water [cytosol] + hydrogenphosphate [extracellular space] -> ADP [cytosol] + proton [cytosol] + 2 hydrogenphosphate [cytosol]

93. Pantothenate transport via ECF transporter (PNTOabc)
   ATP [cytosol] + Water [cytosol] + (R)-Pantothenate [extracellular space] -> ADP [cytosol] + proton [cytosol] + hydrogenphosphate [cytosol] + (R)-Pantothenate [cytosol]

94. propionate transporter, irreversible (PPAt2)
   propionate [cytosol] -> propionate [extracellular space]

95. L-Proline Reversible Transport via Proton Symport (PROt2r)
   proton [extracellular space] + L-proline [extracellular space] <-> proton [cytosol] + L-proline [cytosol]

96. Putrescine-ABC transport (PTRCabc), EC 3.6.3.31
   ATP [cytosol] + Water [cytosol] + Putrescine [extracellular space] -> ADP [cytosol] + proton [cytosol] + hydrogenphosphate [cytosol] + Putrescine [cytosol]
   Genes: g.24465.CDS.1459 and unknown genes and g.24465.CDS.1316 and g.24465.CDS.1048 and g.24465.CDS.1725

97. Pyridoxamine transport via ECF transporter (PYDAMabc)
   ATP [cytosol] + Water [cytosol] + Pyridoxamine [extracellular space] -> ADP [cytosol] + proton [cytosol] + hydrogenphosphate [cytosol] + Pyridoxamine [cytosol]

98. Pyridoxine transport via ECF transporter (PYDXNabc)
   ATP [cytosol] + Water [cytosol] + Pyridoxine [extracellular space] -> ADP [cytosol] + proton [cytosol] + hydrogenphosphate [cytosol] + Pyridoxine [cytosol]

99. Pyridoxal transport via ECF transporter (PYDXabc)
   ATP [cytosol] + Water [cytosol] + Pyridoxal [extracellular space] -> ADP [cytosol] + proton [cytosol] + hydrogenphosphate [cytosol] + Pyridoxal [cytosol]

100. Ubiquinone-8 uptake via ABC transporter (Q8abc)
   ATP [cytosol] + Water [cytosol] + Ubiquinone-8 [extracellular space] -> ADP [cytosol] + proton [cytosol] + hydrogenphosphate [cytosol] + Ubiquinone-8 [cytosol]

101. riboflavin transport in via proton symport reversible (RIBFLVt2r)
   proton [extracellular space] + Riboflavin [extracellular space] <-> proton [cytosol] + Riboflavin [cytosol]
   Genes: unknown gene

102. salicin transport via PEP:Pyr PTS (SALCpts)
   Phosphoenolpyruvate [cytosol] + Salicin [extracellular space] -> pyruvate [cytosol] + Salicin 6-phosphate [cytosol]
   Genes: unknown genes and g.24465.CDS.1628 and (g.24465.CDS.1521 or g.24465.CDS.1948)

103. D sorbitol transport via PEPPyr PTS (SBTpts)
   Phosphoenolpyruvate [cytosol] + D-glucitol [extracellular space] -> pyruvate [cytosol] + D-Sorbitol 6-phosphate [cytosol]
   Genes: g.24465.CDS.1628 and unknown genes and (g.24465.CDS.1521 or g.24465.CDS.1948)

104. L-serine reversible transport via proton symport (SERt2r)
   proton [extracellular space] + L-serine [extracellular space] <-> proton [cytosol] + L-serine [cytosol]
   Genes: g.24465.CDS.1317 or g.24465.CDS.252

105. Siroheme transport via ABC system (SHEMEabc)
   ATP [cytosol] + Water [cytosol] + Siroheme [extracellular space] -> ADP [cytosol] + proton [cytosol] + hydrogenphosphate [cytosol] + Siroheme [cytosol]

106. sulfate transport in via proton symport (SO4t2)
   proton [extracellular space] + sulfate [extracellular space] <-> proton [cytosol] + sulfate [cytosol]
   Genes: unknown gene

107. spermidine transport via ABC system (SPMDabc), EC 3.6.3.31
   ATP [cytosol] + Water [cytosol] + Spermidine [extracellular space] -> ADP [cytosol] + proton [cytosol] + hydrogenphosphate [cytosol] + Spermidine [cytosol]
   Genes: unknown genes and g.24465.CDS.1459 and g.24465.CDS.1316 and g.24465.CDS.1048 and g.24465.CDS.1725 and unknown gene

108. stachyose transport via ABC system (import) (STYSabc)
   ATP [cytosol] + Water [cytosol] + Stachyose [extracellular space] -> ADP [cytosol] + proton [cytosol] + hydrogenphosphate [cytosol] + Stachyose [cytosol]

109. succinate transport via proton symport (SUCCt2r)
   proton [extracellular space] + Succinate [extracellular space] <-> proton [cytosol] + Succinate [cytosol]

110. sucrose transport via PEP:Pyr PTS (SUCpts)
   Phosphoenolpyruvate [cytosol] + Sucrose [extracellular space] -> pyruvate [cytosol] + Sucrose 6-phosphate [cytosol]
   Genes: (g.24465.CDS.1521 or g.24465.CDS.1948) and g.24465.CDS.1901 and g.24465.CDS.1628 and g.24465.CDS.1901

111. Thymidine Transport in via Proton Symport Reversible (THMDt2r)
   proton [extracellular space] + Thymidine [extracellular space] <-> proton [cytosol] + Thymidine [cytosol]

112. thiamine transport via ABC system (THMabc)
   ATP [cytosol] + Water [cytosol] + Thiamin [extracellular space] -> ADP [cytosol] + proton [cytosol] + hydrogenphosphate [cytosol] + Thiamin [cytosol]
   Genes: g.24465.CDS.1483 and g.24465.CDS.1323 and unknown gene

113. L-threonine reversible transport via proton symport (THRt2r)
   proton [extracellular space] + L-threonine [extracellular space] <-> proton [cytosol] + L-threonine [cytosol]

114. trehalose transport via PEP:Pyr PTS (TREpts), EC 2.7.1.69
   Phosphoenolpyruvate [cytosol] + Trehalose [extracellular space] -> pyruvate [cytosol] + alpha,alpha-Trehalose 6-phosphate [cytosol]
   Genes: g.24465.CDS.1628 and unknown genes and (g.24465.CDS.1948 or g.24465.CDS.1521)

115. L-tryptophan reversible transport via proton symport (TRPt2r)
   proton [extracellular space] + L-tryptophan [extracellular space] <-> proton [cytosol] + L-tryptophan [cytosol]
   Genes: unknown gene

116. L-tyrosine reversible transport via proton symport (TYRt2r)
   proton [extracellular space] + L-tyrosine [extracellular space] <-> proton [cytosol] + L-tyrosine [cytosol]
   Genes: unknown gene

117. uracil transport in via proton symport (URAt2)
   proton [extracellular space] + uracil [extracellular space] -> proton [cytosol] + uracil [cytosol]
   Genes: g.24465.CDS.1857

118. Uridine Transport in via Proton Symport Reversible (URIt2r)
   proton [extracellular space] + Uridine [extracellular space] <-> proton [cytosol] + Uridine [cytosol]

119. L-valine transport via ABC system (VALabc)
   ATP [cytosol] + Water [cytosol] + L-valine [extracellular space] -> ADP [cytosol] + proton [cytosol] + hydrogenphosphate [cytosol] + L-valine [cytosol]
   Genes: g.24465.CDS.457 or g.24465.CDS.93 or g.24465.CDS.465 or g.24465.CDS.674 or g.24465.CDS.330

120. L-valine reversible transport via proton symport (VALt2r)
   proton [extracellular space] + L-valine [extracellular space] <-> proton [cytosol] + L-valine [cytosol]
   Genes: g.24465.CDS.1464 or g.24465.CDS.374

121. xanthine transport in via proton symport (XANt2)
   proton [extracellular space] + Xanthine [extracellular space] -> proton [cytosol] + Xanthine [cytosol]
   Genes: g.24465.CDS.1258

122. D-Xylose Reversible Transport (XYLt)
   aldehydo-D-xylose [extracellular space] <-> aldehydo-D-xylose [cytosol]
   Genes: g.24465.CDS.1896 or (unknown gene and (g.24465.CDS.1182 or g.24465.CDS.1052))

123. Major Facilitator (Mfs) Tcdb:2.A.18.6.3 (r1144)
   L-glutamate(1-) [extracellular space] + Sodium [extracellular space] -> L-glutamate(1-) [cytosol] + Sodium [cytosol]
   Genes: g.24465.CDS.1704

124. Y+Lat2 Utilized Transport (r1667)
   L-argininium(1+) [extracellular space] + Ornithine [cytosol] <-> L-argininium(1+) [cytosol] + Ornithine [extracellular space]
   Genes: g.24465.CDS.1383 or g.24465.CDS.850 or g.24465.CDS.177 or g.24465.CDS.817

125. Major Facilitator(MFS) TCDB:2.A.1.14.6 (r2137)
   Chloride [extracellular space] <-> Chloride [cytosol]
   Genes: g.24465.CDS.1021

126. Copper transport via ABC system (Cuabc), EC 3.6.3.4
   ATP [cytosol] + Cu2+ [extracellular space] + Water [cytosol] -> ADP [cytosol] + Cu2+ [cytosol] + proton [cytosol] + hydrogenphosphate [cytosol]
   Genes: g.24465.CDS.943 or g.24465.CDS.1552 or g.24465.CDS.1017 or g.24465.CDS.1307 or g.24465.CDS.684 or g.24465.CDS.1116

127. Copper export via ATPase (Cut1), EC 3.6.3, 3.6.3.4
   ATP [cytosol] + Cu2+ [cytosol] + Water [cytosol] -> ADP [cytosol] + Cu2+ [extracellular space] + proton [cytosol] + hydrogenphosphate [cytosol]
   Genes: g.24465.CDS.1552 or g.24465.CDS.1017 or g.24465.CDS.943 or g.24465.CDS.1307 or g.24465.CDS.684 or g.24465.CDS.1116

128. D-ribose transport out via ABC system (RIBABCte)
   ATP [cytosol] + Water [cytosol] + D-ribose [cytosol] -> ADP [cytosol] + proton [cytosol] + hydrogenphosphate [cytosol] + D-ribose [extracellular space]
   Genes: unknown gene and g.24465.CDS.1465 and unknown genes

129. D-ribose transport via ABC system (RIBabc), EC 3.6.3.17
   ATP [cytosol] + Water [cytosol] + D-ribose [extracellular space] -> ADP [cytosol] + proton [cytosol] + hydrogenphosphate [cytosol] + D-ribose [cytosol]
   Genes: unknown gene and g.24465.CDS.1465 and unknown genes

Genes: g.24465.CDS.1628, g.24465.CDS.1948, g.24465.CDS.1521, g.24465.CDS.1875, g.24465.CDS.1017, g.24465.CDS.1552, g.24465.CDS.943, g.24465.CDS.1307, g.24465.CDS.684, g.24465.CDS.1116, g.24465.CDS.1517, g.24465.CDS.819, g.24465.CDS.496, g.24465.CDS.467, g.24465.CDS.218, g.24465.CDS.375, g.24465.CDS.252, g.24465.CDS.1317, g.24465.CDS.1465, g.24465.CDS.1187, g.24465.CDS.1638, g.24465.CDS.1326, g.24465.CDS.409, g.24465.CDS.1704, g.24465.CDS.1887, g.24465.CDS.454, g.24465.CDS.457, g.24465.CDS.93, g.24465.CDS.465, g.24465.CDS.674, g.24465.CDS.330, g.24465.CDS.374, g.24465.CDS.1464, g.24465.CDS.1499, g.24465.CDS.1962, g.24465.CDS.1038, g.24465.CDS.1394, g.24465.CDS.1526, g.24465.CDS.759, g.24465.CDS.749, g.24465.CDS.533, g.24465.CDS.1818, g.24465.CDS.1152, g.24465.CDS.636, g.24465.CDS.532, g.24465.CDS.1686, g.24465.CDS.1279, g.24465.CDS.1398, g.24465.CDS.1174, g.24465.CDS.1849, g.24465.CDS.1459, g.24465.CDS.1316, g.24465.CDS.1048, g.24465.CDS.1725, g.24465.CDS.1901, g.24465.CDS.1483, g.24465.CDS.1323, g.24465.CDS.1857, g.24465.CDS.1258, g.24465.CDS.1896, g.24465.CDS.1182, g.24465.CDS.1052, g.24465.CDS.502, g.24465.CDS.8, g.24465.CDS.836, g.24465.CDS.1383, g.24465.CDS.850, g.24465.CDS.177, g.24465.CDS.817, g.24465.CDS.1021